Generic genome-scale metabolic model of Homo sapiens (QuantitativeBiology/ai-hackathon-humangem): Estrogen metabolism
Organism: Homo sapiens
66 reactions and 65 genes.

reaction | equation | compartment | EC | gene rule | PMID
cytochrome P450 (testosterone) | 2 H+ + O2 + testosterone → 19-hydroxytestosterone + H2O | cytosol | 1.14.14.1 | CYP19A1 | 34095690
cytochrome P450 (19-hydroxytestosterone) | 19-hydroxytestosterone + 2 H+ + O2 → 19-oxo-testosterone + 2 H2O | cytosol | 1.14.14.1 | CYP19A1 | 34095690
cytochrome P450 (19-oxo-testosterone) | 19-oxo-testosterone + NADPH + O2 → estradiol-17beta + formate + H2O + NADP+ | cytosol | 1.14.14.1 | CYP19A1 | 34095690
Estradiol-17beta:NADP+ 17-oxidoreductase | estrone + H+ + NADPH ⇌ estradiol-17beta + NADP+ | cytosol | 1.1.1.62 | HSD17B6 or HSD17B2 or HSD17B1 or HSD17B7 or HSD17B12 or HSD17B11 or HSD17B8 | 19027824
unspecific monooxygenase (estradiol-17beta) | estradiol-17beta + H+ + NADPH + O2 → 2-hydroxyestradiol-17beta + H2O + NADP+ | cytosol | 1.14.14.1 | CYP3A43 or CYP2D6 or CYP3A5 or CYP2C18 or CYP2E1 or CYP2J2 or CYP19A1 or CYP1B1 or CYP2C9 or CYP2C8 or CYP1A1 or CYP1A2 or CYP4B1 or CYP3A4 or CYP3A7 or CYP2C19 or CYP2S1 or CYP4F11 or CYP4Z1 or CYP4F12 or CYP2B6 or CYP2F1 or CYP2A13 or CYP2A7 or CYP2A6 | 9380738
catechol O-methyltransferase (2-hydroxy-3-methoxy-17beta-estradiol) | 2-hydroxy-3-methoxy-17beta-estradiol + H+ + SAH ⇌ 2-hydroxyestradiol-17beta + SAM | cytosol | 2.1.1.6 | COMT or LRRC51 | 9380738, 11559542, 9380738, 11559542, 11559542, 9380738, 9380738, 11559542
catechol O-methyltransferase (2-hydroxyestradiol-17beta) | 2-hydroxyestradiol-17beta + SAM ⇌ 2-methoxyestradiol-17beta + H+ + SAH | cytosol | 2.1.1.6 | COMT or LRRC51 | 11559542
peroxidase (17beta-estradiol-2,3-semiquinone) | 17beta-estradiol-2,3-semiquinone + 2 H2O ⇌ 2-hydroxyestradiol-17beta + H+ + H2O2 | cytosol | 1.11.1.7, 1.11.1.8, 1.11.2.2 | MPO or TPO or PRDX6 or EPX or LPO | -
cytochrome P450 (estradiol-17beta) | estradiol-17beta + H+ + NADPH + O2 → 4-hydroxy-17beta-estradiol + H2O + NADP+ | cytosol | 1.14.14.55 | CYP3A4 | 1449532, 9380738, 9380738, 1449532, 1449532, 9380738, 9380738, 1449532
catechol O-methyltransferase (4-hydroxy-17beta-estradiol) | 4-hydroxy-17beta-estradiol + SAM ⇌ 4-methoxy-17beta-estradiol + H+ + SAH | cytosol | 2.1.1.6 | COMT or LRRC51 | 9380738, 11559542, 11559542, 11559542, 11559542, 9380738, 9380738, 9380738
peroxidase (17beta-estradiol-3,4-semiquinone) | 17beta-estradiol-3,4-semiquinone + 2 H2O ⇌ 4-hydroxy-17beta-estradiol + H2O2 | cytosol | 1.11.1.7, 1.11.1.8, 1.11.2.2 | MPO or TPO or PRDX6 or EPX or LPO | -
19-hydroxyandrostenedione,NADPH-hemoprotein reductase:oxygen 19-oxidoreductase | 4-androstene-3,17-dione + 2 H+ + O2 → 19-hydroxyandrostenedione + H2O | cytosol | 1.14.14.1 | CYP19A1 | 34095690
cytochrome P450 (19-hydroxyandrostenedione) | 19-hydroxyandrostenedione + 2 H+ + O2 → 19-oxoandrostenedione + 2 H2O | cytosol | 1.14.14.1 | CYP19A1 | 34095690
cytochrome P450 (19-oxoandrostenedione) | 19-oxoandrostenedione + NADPH + O2 → estrone + formate + H2O + NADP+ | cytosol | 1.14.14.1 | CYP19A1 | 34095690
3'-Phosphoadenylylsulfate:estrone 3-sulfotransferase | estrone + PAPS → estrone 3-sulfate + H+ + PAP | cytosol | 2.8.2.4 | SULT1E1 or SULT1A1 or SULT1A3 | -
Estrone 3-sulfate sulfohydrolase | estrone 3-sulfate + H2O → estrone + H+ + sulfate | cytosol | 3.1.6.1, 3.1.6.2 | STS | 37951289
cytochrome P450 (estrone) | estrone + H+ + NADPH + O2 → 4-hydroxyestrone + H2O + NADP+ | cytosol | 1.14.14.55 | CYP3A4 | 9380738, 1449532, 9380738, 9380738, 9380738, 1449532, 1449532, 1449532
catechol O-methyltransferase (4-hydroxyestrone) | 4-hydroxyestrone + SAM ⇌ 4-methoxyestrone + H+ + SAH | cytosol | 2.1.1.6 | COMT or LRRC51 | 9380738, 11559542, 11559542, 11559542, 9380738, 11559542, 9380738, 9380738
peroxidase (4-hydroxyestrone) | 4-hydroxyestrone + H+ + H2O2 ⇌ estrone-3,4-semiquinone + 2 H2O | cytosol | 1.11.1.7, 1.11.1.8, 1.11.2.2 | MPO or TPO or PRDX6 or EPX or LPO | -
estrone-3,4-semiquinone to estrone-3,4-quinone conversion | estrone-3,4-semiquinone + O2 → estrone-3,4-quinone + H+ + O2- | cytosol | - | - | 9380738, 9380738, 9380738
glutathione transferase (4-hydroxyestrone-2-S-glutathione) | 4-hydroxyestrone-2-S-glutathione ⇌ estrone-3,4-quinone + GSH | cytosol | 2.5.1.18 | MGST1 or GSTO2 or GSTP1 or MGST2 or GSTZ1 or GSTT2B or GSTM1 or GSTM5 or GSTM3 or MGST3 or GSTO1 or HPGDS or GSTM4 or GSTA4 or GSTA3 or GSTA5 or GSTK1 or GSTM2 or GSTA1 or GSTA2 | 9380738, 12119004, 12119004, 12119004, 9380738, 12119004, 9380738, 9380738
glutathione transferase (2-hydroxyestrone-1-S-glutathione) | 2-hydroxyestrone-1-S-glutathione ⇌ estrone-2,3-quinone + GSH | cytosol | 2.5.1.18 | MGST1 or GSTO2 or GSTP1 or MGST2 or GSTZ1 or GSTT2B or GSTM1 or GSTM5 or GSTM3 or MGST3 or GSTO1 or HPGDS or GSTM4 or GSTA4 or GSTA3 or GSTA5 or GSTK1 or GSTM2 or GSTA1 or GSTA2 | 9380738, 12119004, 12119004, 12119004, 12119004, 9380738, 9380738, 9380738
glutathione transferase (2-hydroxyestrone-4-S-glutathione) | 2-hydroxyestrone-4-S-glutathione ⇌ estrone-2,3-quinone + GSH | cytosol | 2.5.1.18 | MGST1 or GSTO2 or GSTP1 or MGST2 or GSTZ1 or GSTT2B or GSTM1 or GSTM5 or GSTM3 or MGST3 or GSTO1 or HPGDS or GSTM4 or GSTA4 or GSTA3 or GSTA5 or GSTK1 or GSTM2 or GSTA1 or GSTA2 | 9380738
glutathione transferase (17beta-estradiol-3,4-quinone) | 17beta-estradiol-3,4-quinone + GSH ⇌ 4-hydroxy-17beta-estradiol-2-S-glutathione | cytosol | 2.5.1.18 | MGST1 or GSTO2 or GSTP1 or MGST2 or GSTZ1 or GSTT2B or GSTM1 or GSTM5 or GSTM3 or MGST3 or GSTO1 or HPGDS or GSTM4 or GSTA4 or GSTA3 or GSTA5 or GSTK1 or GSTM2 or GSTA1 or GSTA2 | 12119004, 9380738, 9380738, 12119004, 9380738, 12119004, 9380738, 12119004
glutathione transferase (17beta-estradiol-2,3-quinone) | 17beta-estradiol-2,3-quinone + GSH ⇌ 2-hydroxy-17beta-estradiol-4-S-glutathione | cytosol | 2.5.1.18 | MGST1 or GSTO2 or GSTP1 or MGST2 or GSTZ1 or GSTT2B or GSTM1 or GSTM5 or GSTM3 or MGST3 or GSTO1 or HPGDS or GSTM4 or GSTA4 or GSTA3 or GSTA5 or GSTK1 or GSTM2 or GSTA1 or GSTA2 | 9705753
glutathione transferase (17beta-estradiol-2,3-quinone) | 17beta-estradiol-2,3-quinone + GSH ⇌ 2-hydroxy-17beta-estradiol-1-S-glutathione | cytosol | 2.5.1.18 | MGST1 or GSTO2 or GSTP1 or MGST2 or GSTZ1 or GSTT2B or GSTM1 or GSTM5 or GSTM3 or MGST3 or GSTO1 or HPGDS or GSTM4 or GSTA4 or GSTA3 or GSTA5 or GSTK1 or GSTM2 or GSTA1 or GSTA2 | 9380738
unspecific monooxygenase (estrone) | estrone + H+ + NADPH + O2 → 16alpha-hydroxyestrone + H2O + NADP+ | cytosol | 1.14.14.1 | CYP3A43 or CYP2D6 or CYP3A5 or CYP2E1 or CYP2J2 or CYP19A1 or CYP1B1 or CYP2C9 or CYP2C8 or CYP1A1 or CYP1A2 or CYP4B1 or CYP2U1 or CYP3A4 or CYP3A7 or CYP2C19 or CYP2S1 or CYP4F11 or CYP4F8 or CYP2B6 or CYP2F1 or CYP2A13 or CYP2A7 or CYP2A6 | 12038704, 10337002
cytochrome P450 (estrone) | estrone + H+ + NADPH + O2 → 2-hydroxyestrone + H2O + NADP+ | cytosol | 1.14.14.55 | CYP3A4 | 9380738, 1449532, 9380738, 1449532, 9380738, 1449532, 9380738, 1449532
S-adenosyl-L-methionine:2-Hydroxyestrone O-methyltransferase | 2-hydroxyestrone + SAM ⇌ 2-methoxyestrone + H+ + SAH | cytosol | 2.1.1.6 | COMT or LRRC51 | 11559542, 9380738, 11559542, 9380738, 9380738, 11559542, 11559542, 9380738
catechol O-methyltransferase (2-hydroxy-3-methoxyestrone) | 2-hydroxy-3-methoxyestrone + H+ + SAH ⇌ 2-hydroxyestrone + SAM | cytosol | 2.1.1.6 | COMT or LRRC51 | 9380738, 9380738, 11559542, 11559542, 9380738, 9380738, 11559542, 11559542
peroxidase (2-hydroxyestrone) | 2-hydroxyestrone + H+ + H2O2 ⇌ estrone-2,3-semiquinone + 2 H2O | cytosol | 1.11.1.7, 1.11.1.8, 1.11.2.2 | MPO or TPO or PRDX6 or EPX or LPO | -
estrone-2,3-semiquinone to estrone-2,3-quinone conversion | estrone-2,3-semiquinone + O2 → estrone-2,3-quinone + H+ + O2- | cytosol | - | - | 9380738, 9380738, 9380738
unspecific monooxygenase (estradiol-17beta) | estradiol-17beta + H+ + NADPH + O2 → 2-hydroxyestradiol-17beta + H2O + NADP+ | endoplasmic reticulum | 1.14.14.1 | CYP3A43 or CYP2D6 or CYP3A5 or CYP2E1 or CYP19A1 or CYP1B1 or CYP2C9 or CYP2C8 or CYP1A1 or CYP1A2 or CYP4B1 or CYP2U1 or CYP3A4 or CYP3A7 or CYP2C19 or CYP2S1 or CYP4F11 or CYP4Z1 or CYP4F12 or CYP4F8 or CYP2B6 or CYP2F1 or CYP2A13 or CYP2A7 or CYP2A6 | 9380738
cytochrome P450 (estradiol-17beta) | estradiol-17beta + H+ + NADPH + O2 → 4-hydroxy-17beta-estradiol + H2O + NADP+ | endoplasmic reticulum | 1.14.14.55 | CYP3A4 | 1449532, 9380738, 9380738, 1449532, 1449532, 9380738, 9380738, 1449532
cytochrome P450 (estrone) | estrone + H+ + NADPH + O2 → 4-hydroxyestrone + H2O + NADP+ | lysosome | 1.14.14.55 | CYP3A4 | 9380738, 1449532, 9380738, 9380738, 9380738, 1449532, 1449532, 1449532
peroxidase (4-hydroxyestrone) | 4-hydroxyestrone + H+ + H2O2 ⇌ estrone-3,4-semiquinone + 2 H2O | lysosome | 1.11.1.7, 1.11.1.8, 1.11.2.2 | MPO or PRDX6 or EPX or LPO | -
cytochrome P450 (estrone) | estrone + H+ + NADPH + O2 → 4-hydroxyestrone + H2O + NADP+ | endoplasmic reticulum | 1.14.14.55 | CYP3A4 | 9380738, 1449532, 9380738, 9380738, 9380738, 1449532, 1449532, 1449532
peroxidase (4-hydroxyestrone) | 4-hydroxyestrone + H+ + H2O2 ⇌ estrone-3,4-semiquinone + 2 H2O | endoplasmic reticulum | 1.11.1.7, 1.11.1.8, 1.11.2.2 | MPO or TPO or PRDX6 or EPX or LPO | -
unspecific monooxygenase (estrone) | estrone + H+ + NADPH + O2 → 16alpha-hydroxyestrone + H2O + NADP+ | endoplasmic reticulum | 1.14.14.1 | CYP3A43 or CYP2D6 or CYP3A5 or CYP2C18 or CYP2E1 or CYP2J2 or CYP19A1 or CYP1B1 or CYP2C9 or CYP2C8 or CYP1A1 or CYP1A2 or CYP4B1 or CYP3A4 or CYP3A7 or CYP2C19 or CYP2S1 or CYP4F11 or CYP4Z1 or CYP2B6 or CYP2F1 or CYP2A13 or CYP2A7 or CYP2A6 | 12038704, 10337002
cytochrome P450 (estrone) | estrone + H+ + NADPH + O2 → 2-hydroxyestrone + H2O + NADP+ | lysosome | 1.14.14.55 | CYP3A4 | 9380738, 1449532, 9380738, 1449532, 9380738, 1449532, 9380738, 1449532
peroxidase (2-hydroxyestrone) | 2-hydroxyestrone + H+ + H2O2 ⇌ estrone-2,3-semiquinone + 2 H2O | lysosome | 1.11.1.7, 1.11.1.8, 1.11.2.2 | MPO or TPO or PRDX6 or EPX or LPO | -
cytochrome P450 (estrone) | estrone + H+ + NADPH + O2 → 2-hydroxyestrone + H2O + NADP+ | endoplasmic reticulum | 1.14.14.55 | CYP3A4 | 9380738, 1449532, 9380738, 1449532, 9380738, 1449532, 9380738, 1449532
S-adenosyl-L-methionine:2-Hydroxyestrone O-methyltransferase | 2-hydroxyestrone + SAM ⇌ 2-methoxyestrone + H+ + SAH | endoplasmic reticulum | 2.1.1.6 | COMT or LRRC51 | 11559542, 9380738, 11559542, 9380738, 9380738, 11559542, 11559542, 9380738
peroxidase (2-hydroxyestrone) | 2-hydroxyestrone + H+ + H2O2 ⇌ estrone-2,3-semiquinone + 2 H2O | endoplasmic reticulum | 1.11.1.7, 1.11.1.8, 1.11.2.2 | MPO or TPO or PRDX6 or EPX or LPO | -
glutathione transferase (2-hydroxyestrone-1-S-glutathione) | 2-hydroxyestrone-1-S-glutathione ⇌ estrone-2,3-quinone + GSH | mitochondria | 2.5.1.18 | MGST1 or GSTO2 or GSTP1 or MGST2 or GSTZ1 or GSTT2B or GSTM1 or GSTM5 or GSTM3 or MGST3 or GSTO1 or HPGDS or GSTM4 or GSTA4 or GSTA3 or GSTA5 or GSTK1 or GSTM2 or GSTA1 or GSTA2 | 9380738, 12119004, 12119004, 12119004, 12119004, 9380738, 9380738, 9380738
glutathione transferase (2-hydroxyestrone-4-S-glutathione) | 2-hydroxyestrone-4-S-glutathione ⇌ estrone-2,3-quinone + GSH | mitochondria | 2.5.1.18 | MGST1 or GSTO2 or GSTP1 or MGST2 or GSTZ1 or GSTT2B or GSTM1 or GSTM5 or GSTM3 or MGST3 or GSTO1 or HPGDS or GSTM4 or GSTA4 or GSTA3 or GSTA5 or GSTK1 or GSTM2 or GSTA1 or GSTA2 | 9380738
glutathione transferase (4-hydroxyestrone-2-S-glutathione) | 4-hydroxyestrone-2-S-glutathione ⇌ estrone-3,4-quinone + GSH | mitochondria | 2.5.1.18 | MGST1 or GSTO2 or GSTP1 or MGST2 or GSTZ1 or GSTT2B or GSTM1 or GSTM5 or GSTM3 or MGST3 or GSTO1 or HPGDS or GSTM4 or GSTA4 or GSTA3 or GSTA5 or GSTK1 or GSTM2 or GSTA1 or GSTA2 | 9380738, 12119004, 12119004, 12119004, 9380738, 12119004, 9380738, 9380738
glutathione transferase (17beta-estradiol-3,4-quinone) | 17beta-estradiol-3,4-quinone + GSH ⇌ 4-hydroxy-17beta-estradiol-2-S-glutathione | mitochondria | 2.5.1.18 | MGST1 or GSTO2 or GSTP1 or MGST2 or GSTZ1 or GSTT2B or GSTM1 or GSTM5 or GSTM3 or MGST3 or GSTO1 or HPGDS or GSTM4 or GSTA4 or GSTA3 or GSTA5 or GSTK1 or GSTM2 or GSTA1 or GSTA2 | 12119004, 9380738, 9380738, 12119004, 9380738, 12119004, 9380738, 12119004
glutathione transferase (17beta-estradiol-2,3-quinone) | 17beta-estradiol-2,3-quinone + GSH ⇌ 2-hydroxy-17beta-estradiol-4-S-glutathione | mitochondria | 2.5.1.18 | MGST1 or GSTO2 or GSTP1 or MGST2 or GSTZ1 or GSTT2B or GSTM1 or GSTM5 or GSTM3 or MGST3 or GSTO1 or HPGDS or GSTM4 or GSTA4 or GSTA3 or GSTA5 or GSTK1 or GSTM2 or GSTA1 or GSTA2 | 9705753
glutathione transferase (17beta-estradiol-2,3-quinone) | 17beta-estradiol-2,3-quinone + GSH ⇌ 2-hydroxy-17beta-estradiol-1-S-glutathione | mitochondria | 2.5.1.18 | MGST1 or GSTO2 or GSTP1 or MGST2 or GSTZ1 or GSTT2B or GSTM1 or GSTM5 or GSTM3 or MGST3 or GSTO1 or HPGDS or GSTM4 or GSTA4 or GSTA3 or GSTA5 or GSTK1 or GSTM2 or GSTA1 or GSTA2 | 9380738
glutathione transferase (2-hydroxyestrone-1-S-glutathione) | 2-hydroxyestrone-1-S-glutathione ⇌ estrone-2,3-quinone + GSH | endoplasmic reticulum | 2.5.1.18 | MGST1 or GSTO2 or GSTP1 or MGST2 or GSTZ1 or GSTT2B or GSTM1 or GSTM5 or GSTM3 or MGST3 or GSTO1 or HPGDS or GSTM4 or GSTA4 or GSTA3 or GSTA5 or GSTK1 or GSTM2 or GSTA1 or GSTA2 | 9380738, 12119004, 12119004, 12119004, 12119004, 9380738, 9380738, 9380738
glutathione transferase (2-hydroxyestrone-4-S-glutathione) | 2-hydroxyestrone-4-S-glutathione ⇌ estrone-2,3-quinone + GSH | endoplasmic reticulum | 2.5.1.18 | MGST1 or GSTO2 or GSTP1 or MGST2 or GSTZ1 or GSTT2B or GSTM1 or GSTM5 or GSTM3 or MGST3 or GSTO1 or HPGDS or GSTM4 or GSTA4 or GSTA3 or GSTA5 or GSTK1 or GSTM2 or GSTA1 or GSTA2 | 9380738
glutathione transferase (4-hydroxyestrone-2-S-glutathione) | 4-hydroxyestrone-2-S-glutathione ⇌ estrone-3,4-quinone + GSH | endoplasmic reticulum | 2.5.1.18 | MGST1 or GSTO2 or GSTP1 or MGST2 or GSTZ1 or GSTT2B or GSTM1 or GSTM5 or GSTM3 or MGST3 or GSTO1 or HPGDS or GSTM4 or GSTA4 or GSTA3 or GSTA5 or GSTK1 or GSTM2 or GSTA1 or GSTA2 | 9380738, 12119004, 12119004, 12119004, 9380738, 12119004, 9380738, 9380738
glutathione transferase (17beta-estradiol-3,4-quinone) | 17beta-estradiol-3,4-quinone + GSH ⇌ 4-hydroxy-17beta-estradiol-2-S-glutathione | endoplasmic reticulum | 2.5.1.18 | MGST1 or GSTO2 or GSTP1 or MGST2 or GSTZ1 or GSTT2B or GSTM1 or GSTM5 or GSTM3 or MGST3 or GSTO1 or HPGDS or GSTM4 or GSTA4 or GSTA3 or GSTA5 or GSTK1 or GSTM2 or GSTA1 or GSTA2 | 12119004, 9380738, 9380738, 12119004, 9380738, 12119004, 9380738, 12119004
glutathione transferase (17beta-estradiol-2,3-quinone) | 17beta-estradiol-2,3-quinone + GSH ⇌ 2-hydroxy-17beta-estradiol-4-S-glutathione | endoplasmic reticulum | 2.5.1.18 | MGST1 or GSTO2 or GSTP1 or MGST2 or GSTZ1 or GSTT2B or GSTM1 or GSTM5 or GSTM3 or MGST3 or GSTO1 or HPGDS or GSTM4 or GSTA4 or GSTA3 or GSTA5 or GSTK1 or GSTM2 or GSTA1 or GSTA2 | 9705753
glutathione transferase (17beta-estradiol-2,3-quinone) | 17beta-estradiol-2,3-quinone + GSH ⇌ 2-hydroxy-17beta-estradiol-1-S-glutathione | endoplasmic reticulum | 2.5.1.18 | MGST1 or GSTO2 or GSTP1 or MGST2 or GSTZ1 or GSTT2B or GSTM1 or GSTM5 or GSTM3 or MGST3 or GSTO1 or HPGDS or GSTM4 or GSTA4 or GSTA3 or GSTA5 or GSTK1 or GSTM2 or GSTA1 or GSTA2 | 9380738
glutathione transferase (2-hydroxyestrone-1-S-glutathione) | 2-hydroxyestrone-1-S-glutathione ⇌ estrone-2,3-quinone + GSH | peroxisome | 2.5.1.18 | MGST1 or GSTO2 or GSTP1 or MGST2 or GSTZ1 or GSTT2B or GSTM1 or GSTM5 or GSTM3 or MGST3 or GSTO1 or HPGDS or GSTM4 or GSTA4 or GSTA3 or GSTA5 or GSTK1 or GSTM2 or GSTA1 or GSTA2 | 9380738, 12119004, 12119004, 12119004, 12119004, 9380738, 9380738, 9380738
glutathione transferase (2-hydroxyestrone-4-S-glutathione) | 2-hydroxyestrone-4-S-glutathione ⇌ estrone-2,3-quinone + GSH | peroxisome | 2.5.1.18 | MGST1 or GSTO2 or GSTP1 or MGST2 or GSTZ1 or GSTT2B or GSTM1 or GSTM5 or GSTM3 or MGST3 or GSTO1 or HPGDS or GSTM4 or GSTA4 or GSTA3 or GSTA5 or GSTK1 or GSTM2 or GSTA1 or GSTA2 | 9380738
glutathione transferase (4-hydroxyestrone-2-S-glutathione) | 4-hydroxyestrone-2-S-glutathione ⇌ estrone-3,4-quinone + GSH | peroxisome | 2.5.1.18 | MGST1 or GSTO2 or GSTP1 or MGST2 or GSTZ1 or GSTT2B or GSTM1 or GSTM5 or GSTM3 or MGST3 or GSTO1 or HPGDS or GSTM4 or GSTA4 or GSTA3 or GSTA5 or GSTK1 or GSTM2 or GSTA1 or GSTA2 | 9380738, 12119004, 12119004, 12119004, 9380738, 12119004, 9380738, 9380738
glutathione transferase (17beta-estradiol-3,4-quinone) | 17beta-estradiol-3,4-quinone + GSH ⇌ 4-hydroxy-17beta-estradiol-2-S-glutathione | peroxisome | 2.5.1.18 | MGST1 or GSTO2 or GSTP1 or MGST2 or GSTZ1 or GSTT2B or GSTM1 or GSTM5 or GSTM3 or MGST3 or GSTO1 or HPGDS or GSTM4 or GSTA4 or GSTA3 or GSTA5 or GSTK1 or GSTM2 or GSTA1 or GSTA2 | 12119004, 9380738, 9380738, 12119004, 9380738, 12119004, 9380738, 12119004
glutathione transferase (17beta-estradiol-2,3-quinone) | 17beta-estradiol-2,3-quinone + GSH ⇌ 2-hydroxy-17beta-estradiol-4-S-glutathione | peroxisome | 2.5.1.18 | MGST1 or GSTO2 or GSTP1 or MGST2 or GSTZ1 or GSTT2B or GSTM1 or GSTM5 or GSTM3 or MGST3 or GSTO1 or HPGDS or GSTM4 or GSTA4 or GSTA3 or GSTA5 or GSTK1 or GSTM2 or GSTA1 or GSTA2 | 9705753
glutathione transferase (17beta-estradiol-2,3-quinone) | 17beta-estradiol-2,3-quinone + GSH ⇌ 2-hydroxy-17beta-estradiol-1-S-glutathione | peroxisome | 2.5.1.18 | MGST1 or GSTO2 or GSTP1 or MGST2 or GSTZ1 or GSTT2B or GSTM1 or GSTM5 or GSTM3 or MGST3 or GSTO1 or HPGDS or GSTM4 or GSTA4 or GSTA3 or GSTA5 or GSTK1 or GSTM2 or GSTA1 or GSTA2 | 9380738
peroxidase (17beta-estradiol-3,4-semiquinone) | 17beta-estradiol-3,4-semiquinone + 2 H2O ⇌ 4-hydroxy-17beta-estradiol + H2O2 | lysosome | 1.11.1.7, 1.11.1.8, 1.11.2.2 | MPO or PRDX6 or EPX or LPO | -
17beta-estradiol-3,4-semiquinone to 17beta-estradiol-3,4-quinone conversion | 17beta-estradiol-3,4-semiquinone + O2 → 17beta-estradiol-3,4-quinone + O2- | cytosol | - | - | 9380738, 9380738, 9380738
peroxidase (17beta-estradiol-2,3-semiquinone) | 17beta-estradiol-2,3-semiquinone + 2 H2O ⇌ 2-hydroxyestradiol-17beta + H+ + H2O2 | lysosome | 1.11.1.7, 1.11.1.8, 1.11.2.2 | MPO or TPO or PRDX6 or EPX or LPO | -
17beta-estradiol-2,3-semiquinone to 17beta-estradiol-2,3-quinone conversion | 17beta-estradiol-2,3-semiquinone + O2 → 17beta-estradiol-2,3-quinone + H+ + O2- | cytosol | - | - | 9380738, 9380738, 9380738

Genes: CYP19A1, HSD17B6, HSD17B2, HSD17B1, HSD17B7, HSD17B12, HSD17B11, HSD17B8, SULT1E1, SULT1A1, SULT1A3, STS, CYP3A43, CYP2D6, CYP3A5, CYP2C18, CYP2E1, CYP2J2, CYP1B1, CYP2C9, CYP2C8, CYP1A1, CYP1A2, CYP4B1, CYP3A4, CYP3A7, CYP2C19, CYP2S1, CYP4F11, CYP4Z1, CYP4F12, CYP2B6, CYP2F1, CYP2A13, CYP2A7, CYP2A6, CYP2U1, CYP4F8, COMT, LRRC51, MPO, TPO, PRDX6, EPX, LPO, MGST1, GSTO2, GSTP1, MGST2, GSTZ1, GSTT2B, GSTM1, GSTM5, GSTM3, MGST3, GSTO1, HPGDS, GSTM4, GSTA4, GSTA3, GSTA5, GSTK1, GSTM2, GSTA1, GSTA2